De Novo Triacylglycerol Biosynthesis TG(22:0/a-13:0/a-13:0) (SMP0106206, PW107247)

Organism: Rattus norvegicus
Category: Metabolic

Summary:
A triglyceride (TG, triacylglycerol, TAG, or triacylglyceride) is an ester derived from glycerol and three fatty acids. Triglycerides are the main constituents of body fat in humans and other animals, as well as vegetable fat. They are also present in the blood to enable the bidirectional transference of adipose fat and blood glucose from the liver, and are a major component of human skin oils (Wikipedia). De novo biosynthesis of triglycerides is also known as the phosphatidic acid pathway, and it is mainly associated with the liver and adipose tissue. All membrane-localized enzymes are coloured dark green in the image. First, dihydroxyacetone phosphate (or glycerone phosphate) from glycolysis is used by the cytosolic enzyme glycerol-3-phosphate dehydrogenase [NAD(+)] to synthesize sn-glycerol 3-phosphate. Second, the mitochondrial outer membrane enzyme glycerol-3-phosphate acyltransferase esterifies an acyl-group to the sn-1 position of sn-glycerol 3-phosphate to form 1-acyl-sn-glycerol 3-phosphate (lysophosphatidic acid or LPA). The next three steps are localized to the endoplasmic reticulum membrane. The enzyme 1-acyl-sn-glycerol-3-phosphate acyltransferase converts LPA into phosphatidic acid (1,2-diacyl-sn-glycerol 3-phosphate) by esterifying an acyl-group to the sn-2 position of the glycerol backbone. Next, magnesium-dependent phosphatidate phosphatase catalyzes the conversion of phosphatidic acid into diacylglycerol. Last, the enzyme diacylglycerol O-acyltransferase synthesizes triacylglycerol from diacylglycerol and a fatty acyl-CoA.

Steps:
1. NADH + Dihydroxyacetone phosphate + Hydrogen Ion => NAD + Glycerol 3-phosphate; catalyst: Glycerol-3-phosphate dehydrogenase [NAD(+)], cytoplasmic (Gpd1l)
2. Docosanoyl-CoA + Glycerol 3-phosphate => Coenzyme A + LPA(22:0/0:0); catalyst: Glycerol-3-phosphate acyltransferase 2, mitochondrial (Gpat2)
3. Transport: LPA(22:0/0:0) [Mitochondrial Outer Membrane] => LPA(22:0/0:0) [Endoplasmic Reticulum Membrane]
4. Anteisotridecanoyl-CoA + LPA(22:0/0:0) => Coenzyme A + PA(22:0/a-13:0); catalyst: 1-acylglycerol-3-phosphate O-acyltransferase 1
5. PA(22:0/a-13:0) + Water => Phosphate + DG(22:0/a-13:0/0:0); catalyst: Lipin 2
6. Anteisotridecanoyl-CoA + DG(22:0/a-13:0/0:0) => Coenzyme A + TG(22:0/a-13:0/a-13:0); catalyst: Diacylglycerol O-acyltransferase (Dgat1)

Linked pathways:
Glycolysis via Dihydroxyacetone phosphate

Proteins:
Glycerol-3-phosphate dehydrogenase [NAD(+)] (Gpd1l, D3ZAP9); Glycerol-3-phosphate acyltransferase 2, mitochondrial (Gpat2, D3ZI76); 1-acylglycerol-3-phosphate O-acyltransferase 1; Lipin 2; Diacylglycerol O-acyltransferase 1 (Dgat1, Q9ERM3)

Metabolites:
Anteisotridecanoyl-CoA; Coenzyme A; DG(22:0/a-13:0/0:0); Dihydroxyacetone phosphate; Docosanoyl-CoA; Glycerol 3-phosphate; Hydrogen Ion; LPA(22:0/0:0); NAD; NADH; PA(22:0/a-13:0); Phosphate; TG(22:0/a-13:0/a-13:0); Water